# Metabolic pathways - Schizophyllum commune (part 9 of 9)
KEGG pathway scm01100
Organism: Schizophyllum commune (Eukaryotes > Fungi > Basidiomycetes > Agaricomycetes)
Projected from a reference pathway through KEGG orthologs, so not all of it need apply to this organism.

## Further reactions
* Imidazole-4-acetaldehyde <=> Imidazole-4-acetate. Imidazole-4-acetaldehyde + NAD+ + H2O <=> Imidazole-4-acetate + NADH + H+ (R04065, EC 1.2.1.3). Catalysed by aldehyde dehydrogenase (NAD+): SCHCODRAFT_01156481, SCHCODRAFT_02606953, SCHCODRAFT_02622747, SCHCODRAFT_02643862, SCHCODRAFT_02644127, SCHCODRAFT_02713107; aldehyde dehydrogenase family 7 member A1: SCHCODRAFT_02629080.
* 5alpha-Pregnane-3,20-dione <=> Progesterone. 5alpha-Pregnane-3,20-dione + NADP+ <=> Progesterone + NADPH + H+ (R02208, EC 1.3.1.22). Catalysed by 3-oxo-5-alpha-steroid 4-dehydrogenase 1: SCHCODRAFT_02533733.
* 14,15-EET <=> 14,15-DHET. 14,15-EET + H2O <=> 14,15-DHET (R07108, EC 3.3.2.10). Catalysed by soluble epoxide hydrolase / lipid-phosphate phosphatase: SCHCODRAFT_01159789, SCHCODRAFT_02625205, SCHCODRAFT_02645722, SCHCODRAFT_02666784.
* 11,12-EET <=> 11,12-DHET. 11,12-EET + H2O <=> 11,12-DHET (R07109, EC 3.3.2.10). Catalysed by soluble epoxide hydrolase / lipid-phosphate phosphatase: SCHCODRAFT_01159789, SCHCODRAFT_02625205, SCHCODRAFT_02645722, SCHCODRAFT_02666784.
* 8,9-EET <=> 8,9-DHET. 8,9-EET + H2O <=> 8,9-DHET (R07110, EC 3.3.2.10). Catalysed by soluble epoxide hydrolase / lipid-phosphate phosphatase: SCHCODRAFT_01159789, SCHCODRAFT_02625205, SCHCODRAFT_02645722, SCHCODRAFT_02666784.
* 5,6-EET <=> 5,6-DHET. 5,6-EET + H2O <=> 5,6-DHET (R07111, EC 3.3.2.10). Catalysed by soluble epoxide hydrolase / lipid-phosphate phosphatase: SCHCODRAFT_01159789, SCHCODRAFT_02625205, SCHCODRAFT_02645722, SCHCODRAFT_02666784.
* Nicotinamide-beta-riboside <=> Nicotinamide D-ribonucleotide. Nicotinamide D-ribonucleotide + H2O <=> Nicotinamide-beta-riboside + Orthophosphate (R02323, EC 3.1.3.5, 3.1.3.-). Catalysed by 5'-nucleotidase: SCHCODRAFT_02029557; pyrimidine and pyridine-specific 5'-nucleotidase: SCHCODRAFT_012631, SCHCODRAFT_02672827.
* Nicotinamide D-ribonucleotide <=> NAD+. NAD+ + H2O <=> AMP + Nicotinamide D-ribonucleotide (R00103, EC 3.6.1.22). Catalysed by NAD+ diphosphatase: SCHCODRAFT_02521520.
* Nicotinamide D-ribonucleotide <=> NAD+. ATP + Nicotinamide D-ribonucleotide <=> Diphosphate + NAD+ (R00137, EC 2.7.7.1, 2.7.7.18). Catalysed by nicotinamide mononucleotide adenylyltransferase: SCHCODRAFT_02631328; nicotinamide-nucleotide adenylyltransferase: SCHCODRAFT_02521683.
* Nicotinamide-beta-riboside <=> Nicotinamide D-ribonucleotide. ATP + Nicotinamide-beta-riboside <=> ADP + Nicotinamide D-ribonucleotide (R02324, EC 2.7.1.22). Catalysed by nicotinamide/nicotinate riboside kinase: SCHCODRAFT_01078651.
* L-Rhamnofuranose <=> L-Rhamnono-1,4-lactone. L-Rhamnofuranose + NAD+ <=> L-Rhamnono-1,4-lactone + NADH + H+ (R03942, EC 1.1.1.173). Catalysed by L-rhamnose 1-dehydrogenase: SCHCODRAFT_02610587 (SCHCO_02610587).
* Deoxycytidine <=> Deoxyuridine. Deoxycytidine + H2O <=> Deoxyuridine + Ammonia (R02485, EC 3.5.4.5). Catalysed by cytidine deaminase: SCHCODRAFT_02620388.
* Deoxyuridine <=> dUMP. dUMP + H2O <=> Deoxyuridine + Orthophosphate (R02102, EC 3.1.3.5, 3.1.3.89). Catalysed by 5'-nucleotidase: SCHCODRAFT_02029557; 5'-deoxynucleotidase: SCHCODRAFT_02618751.
* Deoxyuridine <=> Uracil. Deoxyuridine + Orthophosphate <=> Uracil + 2-Deoxy-D-ribose 1-phosphate (R02484, EC 2.4.2.3). Catalysed by uridine phosphorylase: SCHCODRAFT_02641582.
* Cinnamoyl-CoA <=> trans-Cinnamate. ATP + trans-Cinnamate + CoA <=> AMP + Diphosphate + Cinnamoyl-CoA (R02255, EC 6.2.1.12). Catalysed by 4-coumarate--CoA ligase: SCHCODRAFT_02604831, SCHCODRAFT_02615598.
* (R)-Lactaldehyde <=> Methylglyoxal. (R)-Lactaldehyde + NAD+ <=> Methylglyoxal + NADH + H+ (R02527, EC 1.1.1.79). Catalysed by glyoxylate/hydroxypyruvate reductase: SCHCODRAFT_02637300.
* (R)-S-Lactoylglutathione <=> Methylglyoxal. (R)-S-Lactoylglutathione <=> Glutathione + Methylglyoxal (R02530, EC 4.4.1.5). Catalysed by lactoylglutathione lyase: SCHCODRAFT_02633791 (SCHCO_02633791).
* Prostaglandin F2alpha <=> Prostaglandin E2. Prostaglandin F2alpha + NADP+ <=> Prostaglandin E2 + NADPH + H+ (R02581, EC 1.1.1.184, 1.1.1.189). Catalysed by carbonyl reductase 1: SCHCODRAFT_02190164.
* N-Trimethyl-2-aminoethylphosphonate <=> CMP-N-trimethyl-2-aminoethylphosphonate. CTP + N-Trimethyl-2-aminoethylphosphonate <=> Diphosphate + CMP-N-trimethyl-2-aminoethylphosphonate (R02590, EC 2.7.7.15). Catalysed by choline-phosphate cytidylyltransferase: SCHCODRAFT_02618457.
* beta-D-Fructose 6-phosphate <=> alpha-D-Glucose 6-phosphate. alpha-D-Glucose 6-phosphate <=> beta-D-Fructose 6-phosphate (R02740, EC 5.3.1.9). Catalysed by glucose-6-phosphate isomerase: SCHCODRAFT_02512665.
* 3-Oxoacyl-[acyl-carrier protein] <=> (3R)-3-Hydroxyacyl-[acyl-carrier protein]. (3R)-3-Hydroxyacyl-[acyl-carrier protein] + NADP+ <=> 3-Oxoacyl-[acyl-carrier protein] + NADPH + H+ (R02767, EC 1.1.1.100). Catalysed by 3-oxoacyl-[acyl-carrier protein] reductase: SCHCODRAFT_02516959, SCHCODRAFT_02544037, SCHCODRAFT_02580436, SCHCODRAFT_02581288, SCHCODRAFT_02602600, SCHCODRAFT_02628184, SCHCODRAFT_02634450, SCHCODRAFT_02705421.
* XTP <=> Xanthosine 5'-phosphate. XTP + H2O <=> Xanthosine 5'-phosphate + Diphosphate (R02720, EC 3.6.1.66). Catalysed by XTP/dITP diphosphohydrolase: SCHCODRAFT_02537871.
* Pantetheine <=> Pantetheine 4'-phosphate. ATP + Pantetheine <=> ADP + Pantetheine 4'-phosphate (R02971, EC 2.7.1.33). Catalysed by type II pantothenate kinase: SCHCODRAFT_02722664.
* Leukotriene B4 <=> Leukotriene A4. Leukotriene A4 + H2O <=> Leukotriene B4 (R03057, EC 3.3.2.6). Catalysed by leukotriene-A4 hydrolase: SCHCODRAFT_02613207 (SCHCO_02613207).
* O-Acetyl-L-homoserine <=> L-Cystathionine. O-Acetyl-L-homoserine + L-Cysteine <=> L-Cystathionine + Acetate (R03217, EC 2.5.1.48). Catalysed by cystathionine gamma-synthase: SCHCODRAFT_02590818, SCHCODRAFT_02622795.
* 4-Trimethylammoniobutanal <=> 4-Trimethylammoniobutanoate. 4-Trimethylammoniobutanal + NAD+ + H2O <=> 4-Trimethylammoniobutanoate + NADH + H+ (R03283, EC 1.2.1.3). Catalysed by aldehyde dehydrogenase (NAD+): SCHCODRAFT_01156481, SCHCODRAFT_02606953, SCHCODRAFT_02622747, SCHCODRAFT_02643862, SCHCODRAFT_02644127, SCHCODRAFT_02713107; aldehyde dehydrogenase family 7 member A1: SCHCODRAFT_02629080.
* 4-Trimethylammoniobutanoate <=> Carnitine. 4-Trimethylammoniobutanoate + 2-Oxoglutarate + Oxygen <=> Carnitine + Succinate + CO2 (R02397, EC 1.14.11.1). Catalysed by gamma-butyrobetaine dioxygenase: SCHCODRAFT_02671376 (SCHCO_02671376).
* Pseudouridine <=> Pseudouridine 5'-phosphate. ATP + Pseudouridine <=> ADP + Pseudouridine 5'-phosphate (R03315, EC 2.7.1.83). Catalysed by pseudouridylate synthase / pseudouridine kinase: SCHCODRAFT_02612260.
* N6,N6,N6-Trimethyl-L-lysine <=> (3S)-3-Hydroxy-N6,N6,N6-trimethyl-L-lysine. N6,N6,N6-Trimethyl-L-lysine + 2-Oxoglutarate + Oxygen <=> (3S)-3-Hydroxy-N6,N6,N6-trimethyl-L-lysine + Succinate + CO2 (R03451, EC 1.14.11.8). Catalysed by trimethyllysine dioxygenase: SCHCODRAFT_02688622 (SCHCO_02688622).
* 2-Hydroxyglutarate <=> 2-Oxoglutarate. 2-Hydroxyglutarate + FAD <=> 2-Oxoglutarate + FADH2 (R03534, EC 1.1.99.2). Catalysed by 2-hydroxyglutarate dehydrogenase: SCHCODRAFT_02273132 (SCHCO_02273132).
* Cyanate <=> Carbamate. Cyanate + H+ + HCO3- <=> CO2 + Carbamate (R03546, EC 4.2.1.104). Catalysed by cyanate lyase: SCHCODRAFT_02625706 (SCHCO_02625706).
* Carbamate <=> Carbamoyl phosphate. ATP + Carbamate <=> ADP + Carbamoyl phosphate (R01395, EC 6.3.5.5). Catalysed by carbamoyl-phosphate synthase large subunit: SCHCODRAFT_02631390; carbamoyl-phosphate synthase small subunit: SCHCODRAFT_02634918; carbamoyl-phosphate synthase / aspartate carbamoyltransferase: SCHCODRAFT_02629622.
* D-Allose 6-phosphate <=> D-Allulose 6-phosphate (R09030, EC 5.3.1.6). Catalysed by ribose 5-phosphate isomerase B: SCHCODRAFT_02629529.
* Glutaminyl-tRNA <=> L-Glutamine. ATP + L-Glutamine + tRNA(Gln) <=> AMP + Diphosphate + Glutaminyl-tRNA (R03652, EC 6.1.1.18). Catalysed by glutaminyl-tRNA synthetase: SCHCODRAFT_02622989 (SCHCO_02622989).
* 5,6-Dihydroxyindole <=> Indole-5,6-quinone. 2 5,6-Dihydroxyindole + Oxygen <=> 2 Indole-5,6-quinone + 2 H2O (R04884, EC 1.14.18.1). Catalysed by tyrosinase: SCHCODRAFT_02601704.
* 2-Dehydro-3-deoxy-L-fuconate <=> L-Fuconate. L-Fuconate <=> 2-Dehydro-3-deoxy-L-fuconate + H2O (R03688, EC 4.2.1.68). Catalysed by L-fuconate dehydratase: SCHCODRAFT_02513503 (SCHCO_02513503).
* Aminoacetone <=> Methylglyoxal. Aminoacetone + H2O + Oxygen <=> Methylglyoxal + Ammonia + Hydrogen peroxide (R02529, EC 1.4.3.21). Catalysed by primary-amine oxidase: SCHCODRAFT_01143627, SCHCODRAFT_02621004.
* Phylloquinone <=> Phylloquinol. Phylloquinone + NADH + H+ <=> Phylloquinol + NAD+ (R03816, EC 1.6.5.2). Catalysed by NAD(P)H dehydrogenase (quinone): SCHCODRAFT_02604326, SCHCODRAFT_02611263, SCHCODRAFT_02611287, SCHCODRAFT_02636150.
* Tryparedoxin <=> Tryparedoxin disulfide. 2'-Deoxyribonucleoside diphosphate + Tryparedoxin disulfide + H2O <=> Ribonucleoside diphosphate + Tryparedoxin (R08363, EC 1.17.4.1). Catalysed by ribonucleoside-diphosphate reductase subunit M1: SCHCODRAFT_02616627; ribonucleoside-diphosphate reductase subunit M2: SCHCODRAFT_01166019, SCHCODRAFT_01174574, SCHCODRAFT_02580814.
* Protein lysine <=> Protein N6-methyl-L-lysine. Protein lysine + S-Adenosyl-L-methionine <=> Protein N6-methyl-L-lysine + S-Adenosyl-L-homocysteine (R03875, EC 2.1.1.355, 2.1.1.359, 2.1.1.360). Catalysed by [histone H3]-lysine9 N-trimethyltransferase SUV39H: SCHCODRAFT_01174894 (SCHCO_01174894); [histone H3]-lysine79 N-trimethyltransferase: SCHCODRAFT_02521437 (SCHCO_02521437); [histone H3]-lysine36 N-trimethyltransferase: SCHCODRAFT_01133652 (SCHCO_01133652).
* Protein N6-methyl-L-lysine <=> Protein N6,N6-dimethyl-L-lysine. S-Adenosyl-L-methionine + Protein N6-methyl-L-lysine <=> S-Adenosyl-L-homocysteine + Protein N6,N6-dimethyl-L-lysine (R04866, EC 2.1.1.355, 2.1.1.359, 2.1.1.360, 2.1.1.362). Catalysed by [histone H3]-lysine9 N-trimethyltransferase SUV39H: SCHCODRAFT_01174894; [histone H3]-lysine79 N-trimethyltransferase: SCHCODRAFT_02521437; [histone H4]-N-methyl-L-lysine20 N-methyltransferase: SCHCODRAFT_02631999 (SCHCO_02631999); [histone H3]-lysine36 N-trimethyltransferase: SCHCODRAFT_01133652.
* Protein N6,N6-dimethyl-L-lysine <=> Protein N6,N6,N6-trimethyl-L-lysine. S-Adenosyl-L-methionine + Protein N6,N6-dimethyl-L-lysine <=> S-Adenosyl-L-homocysteine + Protein N6,N6,N6-trimethyl-L-lysine (R04867, EC 2.1.1.355, 2.1.1.359, 2.1.1.360). Catalysed by [histone H3]-lysine9 N-trimethyltransferase SUV39H: SCHCODRAFT_01174894; [histone H3]-lysine79 N-trimethyltransferase: SCHCODRAFT_02521437; [histone H3]-lysine36 N-trimethyltransferase: SCHCODRAFT_01133652.
* Glutaminyl-tRNA <=> L-Glutamyl-tRNA(Gln). Glutaminyl-tRNA + L-Glutamate + Orthophosphate + ADP <=> L-Glutamyl-tRNA(Gln) + L-Glutamine + ATP + H2O (R03905, EC 6.3.5.7). Catalysed by aspartyl-tRNA(Asn)/glutamyl-tRNA(Gln) amidotransferase subunit A: SCHCODRAFT_02619877 (SCHCO_02619877); aspartyl-tRNA(Asn)/glutamyl-tRNA(Gln) amidotransferase subunit B: SCHCODRAFT_02622250 (SCHCO_02622250).
* 3-Hydroxyisovaleryl-CoA <=> 3-Methylcrotonyl-CoA. 3-Hydroxyisovaleryl-CoA <=> 3-Methylcrotonyl-CoA + H2O (R04137, EC 4.2.1.17). Catalysed by enoyl-CoA hydratase: SCHCODRAFT_02509648.
* Globoside <=> alpha-D-Galactosyl-(1->4)-beta-D-galactosyl-(1->4)-beta-D-glucosyl-(1<->1)-ceramide. alpha-D-Galactosyl-(1->4)-beta-D-galactosyl-(1->4)-beta-D-glucosyl-(1<->1)-ceramide + N-Acetyl-D-galactosamine <=> Globoside + H2O (R04184, EC 3.2.1.52). Catalysed by hexosaminidase: SCHCODRAFT_02695556, SCHCODRAFT_066483.
* alpha-D-Galactosyl-(1->4)-beta-D-galactosyl-(1->4)-beta-D-glucosyl-(1<->1)-ceramide <=> Lactosylceramide. alpha-D-Galactosyl-(1->4)-beta-D-galactosyl-(1->4)-beta-D-glucosyl-(1<->1)-ceramide + H2O <=> D-Galactose + Lactosylceramide (R03618, EC 3.2.1.22). Catalysed by alpha-galactosidase: SCHCODRAFT_02611511.
* (2S,3S)-3-Hydroxy-2-methylbutanoyl-CoA <=> 2-Methylbut-2-enoyl-CoA. (2S,3S)-3-Hydroxy-2-methylbutanoyl-CoA <=> 2-Methylbut-2-enoyl-CoA + H2O (R04204, EC 4.2.1.17). Catalysed by enoyl-CoA hydratase: SCHCODRAFT_02509648.
* 2-Methylbut-2-enoyl-CoA <=> (S)-2-Methylbutanoyl-CoA. (S)-2-Methylbutanoyl-CoA + Acceptor <=> 2-Methylbut-2-enoyl-CoA + Reduced acceptor (R03172, EC 1.3.8.5, 1.3.8.7). Catalysed by acyl-CoA dehydrogenase: SCHCODRAFT_02623930; short-chain 2-methylacyl-CoA dehydrogenase: SCHCODRAFT_02645843.
* CMP-2-aminoethylphosphonate <=> Diacylglyceryl-2-aminoethylphosphonate. CMP-2-aminoethylphosphonate + 1,2-Diacyl-sn-glycerol <=> CMP + Diacylglyceryl-2-aminoethylphosphonate (R04920, EC 2.7.8.1). Catalysed by ethanolaminephosphotransferase: SCHCODRAFT_02644280.
* O-1-Alk-1-enyl-2-acyl-sn-glycero-3-phosphoethanolamine <=> 1-Alkenyl-2-acylglycerol. O-1-Alk-1-enyl-2-acyl-sn-glycero-3-phosphoethanolamine + CMP <=> 1-Alkenyl-2-acylglycerol + CDP-ethanolamine (R07384, EC 2.7.8.1). Catalysed by ethanolaminephosphotransferase: SCHCODRAFT_02644280.
* O-1-Alk-1-enyl-2-acyl-sn-glycero-3-phosphoethanolamine <=> 2-Acyl-1-(1-alkenyl)-sn-glycero-3-phosphate. O-1-Alk-1-enyl-2-acyl-sn-glycero-3-phosphoethanolamine + H2O <=> 2-Acyl-1-(1-alkenyl)-sn-glycero-3-phosphate + Ethanolamine (R07385, EC 3.1.4.4). Catalysed by phospholipase D1/2: SCHCODRAFT_01355009, SCHCODRAFT_075401.
* Phosphatidylinositol-3,4,5-trisphosphate <=> 1-Phosphatidyl-D-myo-inositol 4,5-bisphosphate. Phosphatidylinositol-3,4,5-trisphosphate + H2O <=> 1-Phosphatidyl-D-myo-inositol 4,5-bisphosphate + Orthophosphate (R04513, EC 3.1.3.67). Catalysed by phosphatidylinositol-3,4,5-trisphosphate 3-phosphatase and dual-specificity protein phosphatase PTEN: SCHCODRAFT_02623141.
* N-Acetyl-D-galactosaminyl-(N-acetylneuraminyl)-D-galactosyl-D-glucosylceramide <=> GM3. N-Acetyl-D-galactosaminyl-(N-acetylneuraminyl)-D-galactosyl-D-glucosylceramide + H2O <=> GM3 + N-Acetyl-D-galactosamine (R04586, EC 3.2.1.52). Catalysed by hexosaminidase: SCHCODRAFT_02695556, SCHCODRAFT_066483.
* 5-Hydroxyindoleacetaldehyde <=> 5-Hydroxyindoleacetate. 5-Hydroxyindoleacetaldehyde + NAD+ + H2O <=> 5-Hydroxyindoleacetate + H+ + NADH (R04903, EC 1.2.1.3). Catalysed by aldehyde dehydrogenase (NAD+): SCHCODRAFT_01156481, SCHCODRAFT_02606953, SCHCODRAFT_02622747, SCHCODRAFT_02643862, SCHCODRAFT_02644127, SCHCODRAFT_02713107; aldehyde dehydrogenase family 7 member A1: SCHCODRAFT_02629080.
* 5-Hydroxykynurenamine <=> 5-Hydroxykynurenine. 5-Hydroxykynurenamine + CO2 <=> 5-Hydroxykynurenine (R04909, EC 4.1.1.28). Catalysed by aromatic-L-amino-acid/L-tryptophan decarboxylase: SCHCODRAFT_02688731.
* Se-Methyl-L-selenocysteine <=> Methaneselenol. Se-Methyl-L-selenocysteine + H2O <=> Pyruvate + Ammonia + Methaneselenol (R09366, EC 4.4.1.1). Catalysed by cystathionine gamma-lyase: SCHCODRAFT_02631994.
* L-Selenocysteine <=> L-Selenocystathionine. O-Phosphorylhomoserine + L-Selenocysteine <=> L-Selenocystathionine + Orthophosphate (R04944, EC 2.5.1.48). Catalysed by cystathionine gamma-synthase: SCHCODRAFT_02590818, SCHCODRAFT_02622795.
* Selenohomocysteine <=> L-Selenomethionine. Selenohomocysteine + 5-Methyltetrahydropteroyltri-L-glutamate <=> L-Selenomethionine + Tetrahydropteroyltri-L-glutamate (R09365, EC 2.1.1.14). Catalysed by 5-methyltetrahydropteroyltriglutamate--homocysteine methyltransferase: SCHCODRAFT_02621840.
* L-Selenomethionine <=> Methaneselenol. L-Selenomethionine + H2O <=> Methaneselenol + Ammonia + 2-Oxobutanoate (R04770, EC 4.4.1.1). Catalysed by cystathionine gamma-lyase: SCHCODRAFT_02631994.
* L-Selenomethionine <=> Selenomethionyl-tRNA(Met). ATP + L-Selenomethionine + tRNA(Met) <=> AMP + Diphosphate + Selenomethionyl-tRNA(Met) (R04773, EC 6.1.1.10). Catalysed by methionyl-tRNA synthetase: SCHCODRAFT_02626895 (SCHCO_02626895), SCHCODRAFT_02627070 (SCHCO_02627070).
* L-Selenocysteine <=> L-Selenocystathionine. O-Succinyl-L-homoserine + L-Selenocysteine <=> L-Selenocystathionine + Succinate (R04946, EC 2.5.1.48). Catalysed by cystathionine gamma-synthase: SCHCODRAFT_02590818, SCHCODRAFT_02622795.
* GA2 <=> Lactosylceramide. GA2 + H2O <=> Lactosylceramide + N-Acetyl-D-galactosamine (R03492, EC 3.2.1.52). Catalysed by hexosaminidase: SCHCODRAFT_02695556, SCHCODRAFT_066483.
* trans-3-Chloroacrylic acid <=> trans-3-Chloroallyl aldehyde. trans-3-Chloroallyl aldehyde + H2O <=> trans-3-Chloroacrylic acid + 2 H+ (R05237, EC 1.2.1.3). Catalysed by aldehyde dehydrogenase (NAD+): SCHCODRAFT_01156481, SCHCODRAFT_02606953, SCHCODRAFT_02622747, SCHCODRAFT_02643862, SCHCODRAFT_02644127, SCHCODRAFT_02713107.
* trans-3-Chloroallyl aldehyde <=> trans-3-Chloro-2-propene-1-ol. trans-3-Chloro-2-propene-1-ol + NAD+ <=> trans-3-Chloroallyl aldehyde + NADH + H+ (R05233, EC 1.1.1.1). Catalysed by S-(hydroxymethyl)glutathione dehydrogenase / alcohol dehydrogenase: SCHCODRAFT_02624073; alcohol dehydrogenase, propanol-preferring: SCHCODRAFT_02628054, SCHCODRAFT_02636349, SCHCODRAFT_02642124.
* cis-3-Chloroacrylic acid <=> cis-3-Chloroallyl aldehyde. cis-3-Chloroallyl aldehyde + H2O <=> cis-3-Chloroacrylic acid + 2 H+ (R05238, EC 1.2.1.3). Catalysed by aldehyde dehydrogenase (NAD+): SCHCODRAFT_01156481, SCHCODRAFT_02606953, SCHCODRAFT_02622747, SCHCODRAFT_02643862, SCHCODRAFT_02644127, SCHCODRAFT_02713107.
* cis-3-Chloroallyl aldehyde <=> cis-3-Chloro-2-propene-1-ol. cis-3-Chloro-2-propene-1-ol + NAD+ <=> cis-3-Chloroallyl aldehyde + NADH + H+ (R05234, EC 1.1.1.1). Catalysed by S-(hydroxymethyl)glutathione dehydrogenase / alcohol dehydrogenase: SCHCODRAFT_02624073; alcohol dehydrogenase, propanol-preferring: SCHCODRAFT_02628054, SCHCODRAFT_02636349, SCHCODRAFT_02642124.
* Chloroacetic acid <=> Chloroacetaldehyde. Chloroacetaldehyde + NAD+ + H2O <=> Chloroacetic acid + NADH + H+ (R05286, EC 1.2.1.3). Catalysed by aldehyde dehydrogenase (NAD+): SCHCODRAFT_01156481, SCHCODRAFT_02606953, SCHCODRAFT_02622747, SCHCODRAFT_02643862, SCHCODRAFT_02644127, SCHCODRAFT_02713107.
* cis-2-Chloro-4-carboxymethylenebut-2-en-1,4-olide <=> 2-Chloromaleylacetate. cis-2-Chloro-4-carboxymethylenebut-2-en-1,4-olide + H2O <=> 2-Chloromaleylacetate (R05511, EC 3.1.1.45). Catalysed by carboxymethylenebutenolidase: SCHCODRAFT_02577240, SCHCODRAFT_02663052.
* 1-Phosphatidyl-1D-myo-inositol 3,5-bisphosphate <=> 1-Phosphatidyl-1D-myo-inositol 3-phosphate. ATP + 1-Phosphatidyl-1D-myo-inositol 3-phosphate <=> ADP + 1-Phosphatidyl-1D-myo-inositol 3,5-bisphosphate (R05802, EC 2.7.1.150). Catalysed by 1-phosphatidylinositol-3-phosphate 5-kinase: SCHCODRAFT_02487216 (SCHCO_02487216).
* L-Allothreonine <=> Glycine. L-Allothreonine <=> Glycine + Acetaldehyde (R06171, EC 4.1.2.48). Catalysed by threonine aldolase: SCHCODRAFT_02487443.
* D-Arabitol <=> D-Xylulose. D-Arabitol + NADP+ <=> D-Xylulose + NADPH + H+ (R07143, EC 1.1.1.287). Catalysed by D-arabinitol dehydrogenase (NADP+): SCHCODRAFT_02636705 (SCHCO_02636705).
* D-Arabitol <=> D-Ribulose. D-Arabitol + NADP+ <=> D-Ribulose + NADPH + H+ (R07144, EC 1.1.1.287). Catalysed by D-arabinitol dehydrogenase (NADP+): SCHCODRAFT_02636705.
* (R)-Lipoate <=> Lipoyl-AMP. ATP + (R)-Lipoate <=> Diphosphate + Lipoyl-AMP (R07770, EC 6.3.1.20). Catalysed by lipoate---protein ligase: SCHCODRAFT_02621184.
* 4-Fluoromuconolactone <=> 2-Maleylacetate. 4-Fluoromuconolactone + H2O <=> 2-Maleylacetate + Hydrofluoric acid (R08121, EC 3.1.1.45). Catalysed by carboxymethylenebutenolidase: SCHCODRAFT_02577240, SCHCODRAFT_02663052.
* 9-cis-Retinol <=> 9-cis-Retinal. 9-cis-Retinol + NADP+ <=> 9-cis-Retinal + NADPH + H+ (R08383, EC 1.1.1.-). Catalysed by retinol dehydrogenase 12: SCHCODRAFT_01152293.
* Phosphatidylinositol-3,4,5-trisphosphate <=> 1-Phosphatidyl-1D-myo-inositol 3,4-bisphosphate. Phosphatidylinositol-3,4,5-trisphosphate + H2O <=> 1-Phosphatidyl-1D-myo-inositol 3,4-bisphosphate + Orthophosphate (R09827, EC 3.1.3.36). Catalysed by inositol polyphosphate 5-phosphatase INPP5B/F: SCHCODRAFT_02638426; synaptojanin: SCHCODRAFT_02747859.
* Leukotriene C4 <=> Leukotriene D4. Leukotriene C4 + H2O <=> Leukotriene D4 + L-Glutamate (R09875, EC 3.4.19.14). Catalysed by gamma-glutamyltranspeptidase / glutathione hydrolase / leukotriene-C4 hydrolase: SCHCODRAFT_02635271.
* Linamarin <=> Acetone cyanohydrin. Linamarin + H2O <=> Acetone cyanohydrin + beta-D-Glucose (R10040, EC 3.2.1.21). Catalysed by beta-glucosidase: SCHCODRAFT_057050; beta-glucosidase: SCHCODRAFT_013228, SCHCODRAFT_02538080, SCHCODRAFT_02606766, SCHCODRAFT_02623407, SCHCODRAFT_02627157, SCHCODRAFT_02632701.
* L-Rhamnose <=> L-Rhamnono-1,4-lactone. L-Rhamnose + NADP+ <=> L-Rhamnono-1,4-lactone + NADPH + H+ (R10788, EC 1.1.1.377, 1.1.1.378). Catalysed by L-rhamnose 1-dehydrogenase: SCHCODRAFT_02610587.
* Very-long-chain (3R)-3-hydroxyacyl-CoA <=> Very-long-chain 3-oxoacyl-CoA. Very-long-chain (3R)-3-hydroxyacyl-CoA + NADP+ <=> Very-long-chain 3-oxoacyl-CoA + NADPH + H+ (R10826, EC 1.1.1.330). Catalysed by 17beta-estradiol 17-dehydrogenase / very-long-chain 3-oxoacyl-CoA reductase: SCHCODRAFT_02631715.
* Very-long-chain (3R)-3-hydroxyacyl-CoA <=> Very-long-chain trans-2,3-dehydroacyl-CoA. Very-long-chain (3R)-3-hydroxyacyl-CoA <=> Very-long-chain trans-2,3-dehydroacyl-CoA + H2O (R10827, EC 4.2.1.134). Catalysed by very-long-chain (3R)-3-hydroxyacyl-CoA dehydratase: SCHCODRAFT_02703282 (SCHCO_02703282).
* L-Allothreonine <=> L-2-Amino-3-oxobutanoic acid. L-Allothreonine + NADP+ <=> L-2-Amino-3-oxobutanoic acid + NADPH + H+ (R10851, EC 1.1.1.381). Catalysed by 3-hydroxy acid dehydrogenase / malonic semialdehyde reductase: SCHCODRAFT_02605752.
* 1-Phosphatidyl-1D-myo-inositol 3,5-bisphosphate <=> 1-Phosphatidyl-1D-myo-inositol 5-phosphate. 1-Phosphatidyl-1D-myo-inositol 3,5-bisphosphate + H2O <=> 1-Phosphatidyl-1D-myo-inositol 5-phosphate + Orthophosphate (R10928, EC 3.1.3.95). Catalysed by myotubularin-related protein 6/7/8: SCHCODRAFT_02605427 (SCHCO_02605427).
* (S)-2-Aminobutanoate <=> 2-Oxobutanoate. (S)-2-Aminobutanoate + 2-Oxoglutarate <=> 2-Oxobutanoate + L-Glutamate (R10991, EC 2.6.1.42). Catalysed by branched-chain amino acid aminotransferase: SCHCODRAFT_02612826, SCHCODRAFT_02636283, SCHCODRAFT_02673722, SCHCODRAFT_02673723.
* (S)-2-Aminobutanoate <=> gamma-L-Glutamyl-L-2-aminobutyrate. ATP + L-Glutamate + (S)-2-Aminobutanoate <=> ADP + Orthophosphate + gamma-L-Glutamyl-L-2-aminobutyrate (R10993, EC 6.3.2.2). Catalysed by glutamate---cysteine ligase catalytic subunit: SCHCODRAFT_02632126.
* gamma-L-Glutamyl-L-2-aminobutyrate <=> Ophthalmate. ATP + gamma-L-Glutamyl-L-2-aminobutyrate + Glycine <=> ADP + Orthophosphate + Ophthalmate (R10994, EC 6.3.2.3). Catalysed by glutathione synthase: SCHCODRAFT_02614194.
* L-Rhamnose <=> L-Rhamnono-1,4-lactone. L-Rhamnose + NAD+ <=> L-Rhamnono-1,4-lactone + NADH + H+ (R10995, EC 1.1.1.378). Catalysed by L-rhamnose 1-dehydrogenase: SCHCODRAFT_02610587.
* (R)-Lipoate <=> Enzyme N6-(lipoyl)lysine. ATP + (R)-Lipoate + [Lipoyl-carrier protein]-L-lysine <=> Protein N6-(lipoyl)lysine + AMP + Diphosphate (R11143, EC 6.3.1.20). Catalysed by lipoate---protein ligase: SCHCODRAFT_02621184.
* 1-Phosphatidyl-1D-myo-inositol 3,5-bisphosphate <=> 1-Phosphatidyl-1D-myo-inositol 3-phosphate. 1-Phosphatidyl-1D-myo-inositol 3,5-bisphosphate + H2O <=> 1-Phosphatidyl-1D-myo-inositol 3-phosphate + Orthophosphate (R12124, EC 3.1.3.-). Catalysed by phosphatidylinositol 3,5-bisphosphate 5-phosphatase: SCHCODRAFT_02642828 (SCHCO_02642828).
* Dolichol <=> Dolichyl phosphate. CTP + Dolichol <=> CDP + Dolichyl phosphate (R01018, EC 2.7.1.108). Catalysed by dolichol kinase: SCHCODRAFT_02503590 (SCHCO_02503590).
* (R)-Lipoate <=> Lipoylprotein. ATP + (R)-Lipoate + Glycine cleavage system H <=> Lipoylprotein + AMP + Diphosphate (R12433, EC 6.3.1.20). Catalysed by lipoate---protein ligase: SCHCODRAFT_02621184.
* Dihydrolipoate <=> Dihydrolipoyl-AMP. ATP + Dihydrolipoate <=> Dihydrolipoyl-AMP + Diphosphate (R12434). Catalysed by lipoate---protein ligase: SCHCODRAFT_02621184.
* C22972 <=> C22966 + Hexadecanoic acid. C22972 + H2O <=> C22966 + Hexadecanoic acid (R12687, EC 3.-.-.-). Catalysed by GPI inositol-deacylase: SCHCODRAFT_02575575.
* C22966 <=> C22967. C22966 + H2O <=> C22967 + Unsaturated fatty acid (R13395, EC 3.1.1.-). Catalysed by post-GPI attachment to proteins factor 3: SCHCODRAFT_02698433.
* Daidzin <=> Daidzein. Daidzin + H2O <=> Daidzein + beta-D-Glucose (R13051, EC 3.2.1.21). Catalysed by beta-glucosidase: SCHCODRAFT_013228, SCHCODRAFT_02538080, SCHCODRAFT_02606766, SCHCODRAFT_02623407, SCHCODRAFT_02627157, SCHCODRAFT_02632701.

## Other genes on the map
* SCHCODRAFT_02618018 (SCHCO_02618018): uncharacterized protein [K00413]
* SCHCODRAFT_02617840 (SCHCO_02617840): LuxS/MPP-like metallohydrolase [K00415]
* SCHCODRAFT_02633883 (SCHCO_02633883): Non-heme 11 kDa protein of cytochrome bc1 complex [K00416]
* SCHCODRAFT_02606653 (SCHCO_02606653): 14 kDa subunit of cytochrome bd ubiquinol oxidase [K00417]
* SCHCODRAFT_02628384 (SCHCO_02628384): uncharacterized protein [K00418]
* SCHCODRAFT_01083109 (SCHCO_01083109): uncharacterized protein [K00507; EC 1.14.19.1]
* SCHCODRAFT_02511002 (SCHCO_02511002): uncharacterized protein [K00507; EC 1.14.19.1]
* SCHCODRAFT_02635511 (SCHCO_02635511): uncharacterized protein [K00507; EC 1.14.19.1]
* SCHCODRAFT_02636160 (SCHCO_02636160): uncharacterized protein [K00507; EC 1.14.19.1]
* SCHCODRAFT_02644002 (SCHCO_02644002): uncharacterized protein [K00507; EC 1.14.19.1]
* SCHCODRAFT_02640226 (SCHCO_02640226): plasma-membrane proton-e [K01535; EC 7.1.2.1]
* SCHCODRAFT_02613577 (SCHCO_02613577): uncharacterized protein [K01549]
* SCHCODRAFT_02620082 (SCHCO_02620082): uncharacterized protein [K02127]
* SCHCODRAFT_02617616 (SCHCO_02617616): ATP synthase F1, alpha subunit [K02132]
* SCHCODRAFT_02607899 (SCHCO_02607899): ATP synthase F1, beta subunit [K02133; EC 7.1.2.2]
* SCHCODRAFT_02632125 (SCHCO_02632125): epsilon subunit of F1F0-ATP synthase N-terminal domain-containing protein [K02134]
* SCHCODRAFT_02662203 (SCHCO_02662203): uncharacterized protein [K02135]
* SCHCODRAFT_02614379 (SCHCO_02614379): ATP synthase F1 gamma [K02136]
* SCHCODRAFT_02632861 (SCHCO_02632861): F1 complex, OSCP/delta subunit of ATPase [K02137]
* SCHCODRAFT_02624355 (SCHCO_02624355): mitochondrial ATP synthase [K02138]
* SCHCODRAFT_02614072 (SCHCO_02614072): uncharacterized protein [K02139]
* SCHCODRAFT_02607019 (SCHCO_02607019): uncharacterized protein [K02140]
* SCHCODRAFT_02639353 (SCHCO_02639353): uncharacterized protein [K02141]
* SCHCODRAFT_02608749 (SCHCO_02608749): uncharacterized protein [K02142]
* SCHCODRAFT_02637178 (SCHCO_02637178): uncharacterized protein [K02143]
* SCHCODRAFT_02607096 (SCHCO_02607096): ATPase, V1 complex, subunit H [K02144]
* SCHCODRAFT_02743062 (SCHCO_02743062): V-type ATPase [K02145; EC 7.1.2.2]
* SCHCODRAFT_02614937 (SCHCO_02614937): ATPase, V0 complex, subunit D [K02146]
* SCHCODRAFT_02616240 (SCHCO_02616240): V-type ATPase [K02147]
* SCHCODRAFT_01039619 (SCHCO_01039619): ATPase, V1 complex, subunit C [K02148]
* SCHCODRAFT_02605664 (SCHCO_02605664): uncharacterized protein [K02149]
* SCHCODRAFT_02617889 (SCHCO_02617889): ATPase, V1/A1 complex, subunit E [K02150]
* SCHCODRAFT_02484505 (SCHCO_02484505): vacuolar ATP synthase [K02151]
* SCHCODRAFT_02617743 (SCHCO_02617743): V-type ATPase [K02152]
* SCHCODRAFT_02518679 (SCHCO_02518679): uncharacterized protein [K02153]
* SCHCODRAFT_02604437 (SCHCO_02604437): V0/A0 complex, 116-kDa subunit of ATPase [K02154]
* SCHCODRAFT_02492241 (SCHCO_02492241): V-type ATPase [K02155]
* SCHCODRAFT_02614990 (SCHCO_02614990): V-type ATPase [K02155]
* SCHCODRAFT_02643088 (SCHCO_02643088): uncharacterized protein [K02258]
* SCHCODRAFT_02490806 (SCHCO_02490806): uncharacterized protein [K02260]
* SCHCODRAFT_02644501 (SCHCO_02644501): COX5A-domain-containing protein [K02264]
* SCHCODRAFT_02625409 (SCHCO_02625409): COX5B-domain-containing protein [K02265]
* SCHCODRAFT_02612102 (SCHCO_02612102): mitochondrial cytochrome c oxidase subunit VIa [K02266]
* SCHCODRAFT_02625951 (SCHCO_02625951): cytochrome c oxidase, subunit VIb [K02267]
* SCHCODRAFT_02622242 (SCHCO_02622242): uncharacterized protein [K02269]
* SCHCODRAFT_02622742 (SCHCO_02622742): uncharacterized protein [K02272]
* SCHCODRAFT_02631621 (SCHCO_02631621): glucosamine-6-phosphate isomerase [K02564; EC 3.5.99.6]
* SCHCODRAFT_02609480 (SCHCO_02609480): uncharacterized protein [K03372; EC 2.3.1.-]
* SCHCODRAFT_02633812 (SCHCO_02633812): uncharacterized protein [K03661]
* SCHCODRAFT_02544551 (SCHCO_02544551): FAD/NAD(P)-binding domain-containing protein [K03885; EC 1.6.5.9]
* SCHCODRAFT_02624153 (SCHCO_02624153): nucleotide-binding domain-containing protein [K03885; EC 1.6.5.9]
* SCHCODRAFT_02644003 (SCHCO_02644003): FAD/NAD(P)-binding domain-containing protein [K03885; EC 1.6.5.9]
* SCHCODRAFT_02493982 (SCHCO_02493982): uncharacterized protein [K03937]
* SCHCODRAFT_02640575 (SCHCO_02640575): uncharacterized protein [K03938]
* SCHCODRAFT_02592077 (SCHCO_02592077): NADH dehydrogenase, alpha subcomplex, subunit 2 [K03946]
* SCHCODRAFT_02624410 (SCHCO_02624410): uncharacterized protein [K03948]
* SCHCODRAFT_02624414 (SCHCO_02624414): uncharacterized protein [K03948]
* SCHCODRAFT_02627652 (SCHCO_02627652): uncharacterized protein [K03948]
* SCHCODRAFT_02611753 (SCHCO_02611753): uncharacterized protein [K03949]
* SCHCODRAFT_02514640 (SCHCO_02514640): uncharacterized protein [K03950]
* SCHCODRAFT_02621174 (SCHCO_02621174): NADH dehydrogenase, alpha subcomplex, subunit 8 [K03952]
* SCHCODRAFT_02615441 (SCHCO_02615441): NAD(P)-binding protein [K03953]
* SCHCODRAFT_02611212 (SCHCO_02611212): acyl carrier protein [K03955]
* SCHCODRAFT_02634550 (SCHCO_02634550): uncharacterized protein [K03959]
* SCHCODRAFT_02705736 (SCHCO_02705736): uncharacterized protein [K03963]
* SCHCODRAFT_02622530 (SCHCO_02622530): uncharacterized protein [K03965]
* SCHCODRAFT_01186839 (SCHCO_01186839): Gaa1-like protein [K05289]
* SCHCODRAFT_02691826 (SCHCO_02691826): uncharacterized protein [K05290]
* SCHCODRAFT_02640756 (SCHCO_02640756): uncharacterized protein [K05291]
* SCHCODRAFT_02663970 (SCHCO_02663970): Gpi16 subunit, GPI transamidase component [K05292]
* SCHCODRAFT_02633970 (SCHCO_02633970): PIG-U-domain-containing protein [K05293]
* SCHCODRAFT_01152788 (SCHCO_01152788): cytochrome c [K08738]
* SCHCODRAFT_02615271 (SCHCO_02615271): uncharacterized protein [K10256; EC 1.14.19.6, 1.14.19.22]
* SCHCODRAFT_02604923 (SCHCO_02604923): uncharacterized protein [K10531; EC 1.14.13.195, 1.14.13.196]
* SCHCODRAFT_02623331 (SCHCO_02623331): uncharacterized protein [K11353]
* SCHCODRAFT_02502424 (SCHCO_02502424): bifunctional 6-phosphofructo-2-kinase/fructose-2,6-bisphosphate 2-phosphatase [K19029; EC 2.7.1.105, 3.1.3.46]
* SCHCODRAFT_02641317 (SCHCO_02641317): bifunctional 6-phosphofructo-2-kinase/fructose-2,6-bisphosphate 2-phosphatase [K19030; EC 2.7.1.105, 3.1.3.46]
* SCHCODRAFT_02637318 (SCHCO_02637318): AAT-domain-containing protein [K19200]
* SCHCODRAFT_02627217 (SCHCO_02627217): MBOAT-domain-containing protein [K25162]
* SCHCODRAFT_02629172 (SCHCO_02629172): uncharacterized protein [K27881]

## Modules complete in this genome
* Valine/isoleucine biosynthesis, pyruvate => valine / 2-oxobutanoate => isoleucine (M00019)
* Shikimate pathway, phosphoenolpyruvate + erythrose-4P => chorismate (M00022)
* Tryptophan biosynthesis, chorismate => tryptophan (M00023)
* Tyrosine biosynthesis, chorismate => HPP => tyrosine (M00025)
* GABA (gamma-Aminobutyrate) shunt (M00027)
* C10-C20 isoprenoid biosynthesis, non-plant eukaryotes (M00367)
* Histidine biosynthesis, PRPP => histidine (M00026)
* Ornithine biosynthesis, glutamate => ornithine (M00028)
* Lysine biosynthesis, AAA pathway, 2-oxoglutarate => 2-aminoadipate => lysine (M00030)
* Methionine degradation (M00035)
* Ubiquinone biosynthesis, eukaryotes, 4-hydroxybenzoate + polyprenyl-PP => ubiquinone (M00128)
* De novo purine biosynthesis, PRPP + glutamine => IMP (M00048)
* Adenine ribonucleotide biosynthesis, IMP => ADP,ATP (M00049)
* Guanine ribonucleotide biosynthesis, IMP => GDP,GTP (M00050)
* De novo pyrimidine biosynthesis, glutamine (+ PRPP) => UMP (M00051)
* Pyrimidine ribonucleotide biosynthesis, UMP => UDP/UTP,CDP/CTP (M00052)
* Polyamine biosynthesis, arginine => ornithine => putrescine (M00134)
* Formaldehyde assimilation, xylulose monophosphate pathway (M00344)
* Deoxyribonucleotide biosynthesis, ADP/GDP/CDP/UDP => dATP/dGTP/dCTP/dUTP (M00053)
* Leucine degradation, leucine => acetoacetate + acetyl-CoA (M00036)
* beta-Oxidation, acyl-CoA synthesis (M00086)
* C1-unit interconversion, eukaryotes (M00141)
* Cysteine biosynthesis, homocysteine + serine => cysteine (M00338)
* Succinate dehydrogenase (ubiquinone) (M00148)
* Citrate cycle, first carbon oxidation, oxaloacetate => 2-oxoglutarate (M00010)
* Citrate cycle, second carbon oxidation, 2-oxoglutarate => oxaloacetate (M00011)
* Glyoxylate cycle (M00012)
* Glycolysis, core module involving three-carbon compounds (M00002)
* Gluconeogenesis, oxaloacetate => fructose-6P (M00003)
* Pentose phosphate pathway (Pentose phosphate cycle) (M00004)
* PRPP biosynthesis, ribose-5P => PRPP (M00005)
* Lysine biosynthesis, 2-oxoglutarate => 2-oxoadipate (M00433)
* Pentose phosphate pathway, oxidative phase, glucose-6P => ribulose-5P (M00006)
* Glycolysis (Embden-Meyerhof pathway), glucose => pyruvate (M00001)
* Pentose phosphate pathway, non-oxidative phase, fructose-6P => ribose-5P (M00007)
* Citrate cycle (TCA cycle, Krebs cycle) (M00009)
* Proline biosynthesis, glutamate => proline (M00015)
* Threonine biosynthesis, aspartate => homoserine => threonine (M00018)
* Biotin biosynthesis, pimeloyl-ACP/CoA => biotin (M00123)
* Acylglycerol degradation (M00098)
* Sphingosine biosynthesis (M00099)
* Sphingosine degradation (M00100)
* UDP-Glc biosynthesis, Glc => UDP-Glc (M00549)
* Glycine cleavage system (M00621)
* Galactose degradation, Leloir pathway, galactose => alpha-D-glucose-1P (M00632)
* UDP-Gal biosynthesis, Gal => UDP-Gal (M00554)
* N-glycosylation by oligosaccharyltransferase (M00072)
* N-glycan precursor trimming (M00073)
* Isoleucine biosynthesis, threonine => 2-oxobutanoate => isoleucine (M00570)
* Leucine biosynthesis, 2-oxoisovalerate => 2-oxoisocaproate (M00432)
* Pectin degradation (M00081)
* Fatty acid biosynthesis, initiation (M00082)
* Fatty acid biosynthesis, elongation (M00083)
* Pyruvate oxidation, pyruvate => acetyl-CoA (M00307)
* Phosphatidylcholine (PC) biosynthesis, PE => PC (M00091)
* Phosphatidylethanolamine (PE) biosynthesis, PA => PS => PE (M00093)
* Ceramide biosynthesis (M00094)
* Heme biosynthesis, animals and fungi, glycine => heme (M00868)
* Arginine biosynthesis, ornithine => arginine (M00844)
* Glycogen degradation, glycogen => glucose-6P (M00855)
* Glycogen biosynthesis, glucose-1P => glycogen/starch (M00854)
* Lipoic acid biosynthesis, eukaryotes, octanoyl-ACP => dihydrolipoyl-H (M00882)
* UDP-GlcNAc biosynthesis, eukaryotes, Fru-6P => UDP-GlcNAc (M00892)
* Pyrimidine deoxyribonucleotide biosynthesis, UDP => dTTP (M00938)
* Proline degradation, proline => glutamate (M00970)
* Proline metabolism (M00972)
* Pyridoxal phosphate biosynthesis, R5P + glyceraldehyde-3P + glutamine => pyridoxal-P (M00916)
* GDP-L-Fuc biosynthesis, GDP-Man => GDP-L-Fuc (M01016)
* Ergothioneine biosynthesis, fungi, histidine => ergothioneine (M01061)
* GDP-Man biosynthesis, Man => GDP-Man (M01015)
* GDP-Man biosynthesis, Fru-6P => GDP-Man (M01000)
